One subsystem of Lactobacillus rhamnosus strain Lrh30 (Tjmoutinho/Lactobacillus), a genome-scale metabolic model of Lacticaseibacillus rhamnosus: 15 reactions and 18 genes.
The model file names no subsystems; reactions are grouped by the subsystem or pathway that their identifiers have in BiGG, VMH, KEGG or MetaCyc, so a group may be only a fragment of its pathway.

reaction | equation | compartment | EC | gene rule | PMID
ATP:L-arabinose 1-phosphotransferase | ATP + L-Arabinose ⇌ ADP + H+ + beta-L-Arabinose 1-phosphate | cytosol | 2.7.1.46 | 47715_._156_._peg_._2714 | -
CDP-3,6-dideoxy-D-glucose 2-epimerase | CDPparatose ⇌ CDPtyvelose | cytosol | 5.1.3.10 | 47715_._156_._peg_._1772 | -
N-Acetyl-D-glucosamine 1-phosphate 1,6-phosphomutase | N-Acetyl-D-glucosamine 6-phosphate ⇌ N-Acetyl-D-glucosamine1-phosphate | cytosol | 5.4.2.3 | 47715_._156_._peg_._453 or 47715_._156_._peg_._497 | -
UTP:N-acetyl-alpha-D-glucosamine-1-phosphate uridylyltransferase | UTP + N-Acetyl-D-glucosamine1-phosphate ⇌ PPi + UDP-N-acetylglucosamine | cytosol | 2.7.7.23 | (47715_._156_._peg_._1499 and 47715_._156_._peg_._1499) or 47715_._156_._peg_._1799 | -
UDP-N-acetyl-D-glucosamine 2-epimerase | H2O + UDP-N-acetylglucosamine → UDP + N-Acetyl-D-mannosamine | cytosol | 3.2.1.183, 5.1.3.14 | 47715_._156_._peg_._1772 | -
UDP-N-acetyl-D-glucosamine 4-epimerase | UDP-N-acetylglucosamine ⇌ UDP-N-acetyl-D-galactosamine | cytosol | 5.1.3.2, 5.1.3.7 | 47715_._156_._peg_._1777 or 47715_._156_._peg_._894 | -
UDP-N-acetyl-D-glucosamine 2-epimerase | UDP-N-acetylglucosamine ⇌ UDP-N-acetyl-D-mannosamine | cytosol | 5.1.3.14 | 47715_._156_._peg_._1772 | -
Phosphoenolpyruvate:UDP-N-acetyl-D-glucosamine 1-carboxyvinyl-transferase | UDP-N-acetylglucosamine + Phosphoenolpyruvate ⇌ Phosphate + UDP-N-acetylglucosamine enolpyruvate | cytosol | 2.5.1.7 | 47715_._156_._peg_._2954 | -
UDP-N-acetylmuramate:NADP+ oxidoreductase | NADP + UDP-MurNAc ⇌ NADPH + H+ + UDP-N-acetylglucosamine enolpyruvate | cytosol | 1.1.1.158, 1.3.1.98 | 47715_._156_._peg_._66 or 47715_._156_._peg_._67 | -
N-Acetyl-D-glucosamine-6-phosphate amidohydrolase | H2O + N-Acetyl-D-glucosamine 6-phosphate ⇌ Acetate + D-Glucosamine phosphate | cytosol | 3.5.1.25 | 47715_._156_._peg_._2630 or 47715_._156_._peg_._517 | -
D-glucosamine-6-phosphate aminohydrolase (ketol isomerizing) | H2O + D-Glucosamine phosphate → NH3 + D-fructose-6-phosphate | cytosol | 3.5.99.6 | 47715_._156_._peg_._1090 | -
D-Glucosamine 1-phosphate 1,6-phosphomutase | D-Glucosamine1-phosphate ⇌ D-Glucosamine phosphate | cytosol | 5.4.2.10 | 47715_._156_._peg_._11 or 47715_._156_._peg_._84 | -
UDP-glucose 4,6-hydro-lyase (UDP-4-dehydro-6-deoxy-D-glucose-forming) | UDP-glucose ⇌ H2O + UDP-4-oxo-6-deoxy-D-glucose | cytosol | 4.2.1.76 | 47715_._156_._peg_._2501 | -
Acetyl-CoA:D-glucosamine-1-phosphate N-acetyltransferase | Acetyl-CoA + D-Glucosamine1-phosphate → CoA + H+ + N-Acetyl-D-glucosamine1-phosphate | cytosol | 2.3.1.157 | 47715_._156_._peg_._1499 and 47715_._156_._peg_._1499 | -
ATP:D-galacturonate 1-phosphotransferase | ATP + D-Galacturonate ⇌ ADP + H+ + D-Galacturonate 1-phosphate | cytosol | 2.7.1.44 | 47715_._156_._peg_._2099 | -

Subsystem: Amino sugar and nucleotide sugar metabolism